1-Acyl-sn-glycero-3-phosphoglycerol (N-C18:0) metabolism (SMP0693935)

Organism: Brevundimonas diminuta
Category: Metabolite Pathway / Metabolic
Propagated by homology from SMP0653507

Description:
The metabolism of 1-Acyl-sn-glycero-3-phosphoethanolamine compounds represents a tightly coordinated sequence of biosynthetic and degradative processes that connect lipid metabolism with central carbon pathways such as glycolysis. The pathway typically begins with the formation of glycerol 3-phosphate, generated through the NADPH-dependent reduction of dihydroxyacetone phosphate (DHAP) by glycerol-3-phosphate dehydrogenase, linking the lipid pathway to glycolytic intermediates. This glycerol 3-phosphate then serves as a foundational scaffold for phospholipid biosynthesis. In the first acylation step, glycerol-3-phosphate acyltransferase transfers an acyl group from a corresponding acyl-CoA (such as lauroyl-, myristoyl-, or palmitoyl-CoA) to the sn-1 position, producing a lysophosphatidic acid (LysoPA) species. A second acyl chain, typically unsaturated, is added at the sn-2 position by 1-acylglycerol-3-phosphate O-acyltransferase, forming a fully acylated phosphatidic acid (PA). This PA is then activated by CDP-diglyceride synthetase using cytidine triphosphate (CTP) to yield CDP-diacylglycerol (CDP-DG), a key intermediate in the biosynthesis of phospholipids. Through the action of phosphatidylserine synthase, L-serine is incorporated to form phosphatidylserine (PS), which is subsequently decarboxylated by phosphatidylserine decarboxylase to produce phosphatidylethanolamine (PE). This PE can then undergo N-acylation of its ethanolamine headgroup, catalyzed by phospholipase A1, which transfers an additional acyl group (often saturated) from an acyl-CoA to form 1-Acyl-sn-glycero-3-phosphoethanolamine (N-acyl-PE). At this point, the N-acyl-PE molecule may function as a membrane-associated signaling or structural lipid. However, it can also be routed back into central metabolism. Glycerophosphoryl diester phosphodiesterase hydrolyzes the compound to yield 1-acyl-sn-glycerol 3-phosphate, ethanolamine, and a proton. The liberated ethanolamine is further catabolized by ethanolamine ammonia-lyase, which converts it into acetaldehyde and ammonia. Acetaldehyde is then oxidized by acetaldehyde dehydrogenase in the presence of NAD⁺ and Coenzyme A to form acetyl-CoA, a core metabolic intermediate that feeds directly into the TCA cycle or glycolysis via the acetyl-CoA.